Cardiolipin Biosynthesis CL(15:0/10:0(3-OH)/15:0/10:0(3-OH)) (SMP0672792)

Organism: Escherichia coli K-12
Category: Metabolite Pathway / Metabolic
Propagated by homology from SMP0641402

Summary
Phospholipids are membrane components in E. coli. The major phospholipids of E. coli are phosphatidylethanolamine, phosphatidylglycerol, and cardiolipin. All phospholipids contain sn-glycerol-3-phosphate esterified with fatty acids at the sn-1 and sn-2 positions. The reaction starts from a glycerone phosphate (dihydroxyacetone phosphate) produced in glycolysis. The glycerone phosphate is transformed into an sn-glycerol 3-phosphate (glycerol 3 phosphate) by NADPH-driven glycerol-3-phosphate dehydrogenase. sn-Glycerol 3-phosphate is transformed to a 1-acyl-sn-glycerol 3-phosphate (lysophosphatidic acid). This can be achieved by an sn-glycerol-3-phosphate acyltransferase that interacts either with a long-chain acyl-CoA or with an acyl-[acp]. The 1-acyl-sn-glycerol 3-phosphate is transformed into a 1,2-diacyl-sn-glycerol 3-phosphate (phosphatidic acid) through a 1-acylglycerol-3-phosphate O-acyltransferase. This compound is then converted into a CPD-diacylglycerol through a CTP phosphatidate cytididyltransferase. CPD-diacylglycerol can be transformed either into an L-1-phosphatidylserine or an L-1-phosphatidylglycerol-phosphate through a phosphatidylserine synthase or a phosphatidylglycerophosphate synthase, respectively. The L-1-phosphatidylserine transforms into L-1-phosphatidylethanolamine through a phosphatidylserine decarboxylase. On the other hand, L-1-phosphatidylglycerol-phosphate gets transformed into an L-1-phosphatidyl-glycerol through a phosphatidylglycerophosphatase. These 2 products combine to produce a cardiolipin and an ethanolamine. The L-1 phosphatidyl-glycerol can also interact with cardiolipin synthase resulting in a glycerol and a cardiolipin.

References
PMID 8041620, PMID 9278503, PMID 16738553, PMID 10074094, PMID 6251087, PMID 6997313, PMID 1557036, PMID 2995358, PMID 2002065, PMID 9205837, PMID 3042771, PMID 7610040, PMID 2846511, PMID 8940025, PMID 9097039, PMID 2846510, PMID 8905232